# Cardiolipin Biosynthesis CL(i-12:0/i-14:0/i-12:0/a-25:0)[rac] (SMP0501979)

Organism: Mus musculus
Category: Metabolite Pathway / Metabolic

## Description
Cardiolipin (CL) is an important component of the inner mitochondrial membrane where it constitutes about 20% of the total lipid composition. It is essential for the optimal function of numerous enzymes that are involved in mitochondrial energy metabolism (Wikipedia). Cardiolipin biosynthesis occurs mainly in the mitochondria, but there also exists an alternative synthesis route for CDP-diacylglycerol that takes place in the endoplasmic reticulum. This second route may supplement this pathway. All membrane-localized enzymes are coloured dark green in the image. First, dihydroxyacetone phosphate (or glycerone phosphate) from glycolysis is used by the cytosolic enzyme glycerol-3-phosphate dehydrogenase [NAD(+)] to synthesize sn-glycerol 3-phosphate. Second, the mitochondrial outer membrane enzyme glycerol-3-phosphate acyltransferase esterifies an acyl-group to the sn-1 position of sn-glycerol 3-phosphate to form 1-acyl-sn-glycerol 3-phosphate (lysophosphatidic acid or LPA). Third, the enzyme 1-acyl-sn-glycerol-3-phosphate acyltransferase converts LPA into phosphatidic acid (PA or 1,2-diacyl-sn-glycerol 3-phosphate) by esterifying an acyl-group to the sn-2 position of the glycerol backbone. PA is then transferred to the inner mitochondrial membrane to continue cardiolipin synthesis. Fourth, magnesium-dependent phosphatidate cytidylyltransferase catalyzes the conversion of PA into CDP-diacylglycerol. Fifth, CDP-diacylglycerol--glycerol-3-phosphate 3-phosphatidyltransferase synthesizes phosphatidylglycerophosphate (PGP). Sixth, phosphatidylglycerophosphatase and protein-tyrosine phosphatase dephosphorylates PGP to form phosphatidylglycerol (PG). Last, cardiolipin synthase catalyzes the synthesis of cardiolipin by transferring a phosphatidyl group from a second CDP-diacylglycerol to PG. It requires a divalent metal cation cofactor.

## Reactions among these elements
1. Dihydroxyacetone phosphate + NADH => Glycerol 3-phosphate + NAD; catalyst: Glycerol-3-phosphate dehydrogenase [NAD(+)], cytoplasmic (Gpd1)
2. Isododecanoyl-CoA + Glycerol 3-phosphate => Coenzyme A + LysoPA(i-12:0/0:0); catalyst: Glycerol-3-phosphate acyltransferase
3. LysoPA(i-12:0/0:0) + Isotetradecanoyl-CoA => PA(i-12:0/i-14:0) + Coenzyme A; catalyst: 1-Acyl-sn-glycerol-3-phosphate acyltransferase epsilon
4. Cytidine triphosphate + PA(i-12:0/i-14:0) => Pyrophosphate + CDP-DG(i-12:0/i-14:0); catalyst: Phosphatidate cytidylyltransferase 2
5. CDP-DG(i-12:0/i-14:0) + Glycerol 3-phosphate => PGP(i-12:0/i-14:0) + Cytidine monophosphate; catalyst: CDP-diacylglycerol--glycerol-3-phosphate 3-phosphatidyltransferase, mitochondrial

## Proteins
Glycerol-3-phosphate dehydrogenase [NAD(+)], cytoplasmic (Gpd1, P13707); Glycerol-3-phosphate dehydrogenase [NAD(+)], cytoplasmic (Gpd1, Q5DTS5); 1-Acyl-sn-glycerol-3-phosphate acyltransferase epsilon (Agpat5, Q9D1E8); 1-acyl-sn-glycerol-3-phosphate acyltransferase epsilon (Agpat5, Q8CGN6); Phosphatidate cytidylyltransferase 2 (Cds2, Q99L43); Phosphatidate cytidylyltransferase 2 (Cds2, Q6NSU1); CDP-diacylglycerol--glycerol-3-phosphate 3-phosphatidyltransferase, mitochondrial (Pgs1, Q8BHF7); CDP-diacylglycerol--glycerol-3-phosphate 3-phosphatidyltransferase, mitochondrial (Pgs1, Q8R4R7); Phosphatidylglycerophosphatase and protein-tyrosine phosphatase 1 (Ptpmt1, Q66GT5); Phosphatidylglycerophosphatase and protein-tyrosine phosphatase 1 (Ptpmt1, Q9D622); Glycerol-3-phosphate acyltransferase; Cardiolipin synthase

## Genes in the diagram
Gpam, Crls1

## Metabolites
CDP-DG(i-12:0/a-25:0); CDP-DG(i-12:0/i-14:0); Coenzyme A; Cytidine monophosphate; Cytidine triphosphate; Dihydroxyacetone phosphate; Glycerol 3-phosphate; Hydrogen Ion; Isododecanoyl-CoA; Isotetradecanoyl-CoA; LysoPA(i-12:0/0:0); NAD; NADH; PA(i-12:0/i-14:0); PG(16:0/16:0); PGP(i-12:0/i-14:0); Phosphate; Pyrophosphate; Water

## References
PMID 3027100, PMID 3755721, PMID 3015943, PMID 1721057, PMID 16682971, PMID 16141072